A KEGG organism pathway
Organism: Citrobacter telavivensis (Prokaryotes > Bacteria > Enterobacteria > Citrobacter)
Derived from the reference map by orthology, which does not show that the pathway is active here.

## Reaction sequence 1
(1) Pyruvate => (S)-2-Acetolactate. (S)-2-Acetolactate + CO2 <=> 2 Pyruvate (R00226, EC 2.2.1.6). Catalysed by acetolactate synthase I/II/III large subunit: ilvB (GBC03_04200), GBC03_04630, ilvI (GBC03_25450); acetolactate synthase I/III small subunit: ilvN (GBC03_04195), ilvN (GBC03_25445); acetolactate synthase II small subunit: ilvM (GBC03_04635).
(2) (S)-2-Acetolactate <=> 3-Hydroxy-3-methyl-2-oxobutanoic acid (R05071, EC 1.1.1.86). Catalysed by ketol-acid reductoisomerase: ilvC (GBC03_04715).
(3) 3-Hydroxy-3-methyl-2-oxobutanoic acid => (R)-2,3-Dihydroxy-3-methylbutanoate. (R)-2,3-Dihydroxy-3-methylbutanoate + NADP+ <=> 3-Hydroxy-3-methyl-2-oxobutanoic acid + NADPH + H+ (R04440, EC 1.1.1.86). Catalysed by ketol-acid reductoisomerase: ilvC.
* Alternative to steps 2-3: (S)-2-Acetolactate => (R)-2,3-Dihydroxy-3-methylbutanoate. (R)-2,3-Dihydroxy-3-methylbutanoate + NADP+ <=> (S)-2-Acetolactate + NADPH + H+ (R04439, EC 1.1.1.86). Catalysed by ketol-acid reductoisomerase: ilvC.
(4) (R)-2,3-Dihydroxy-3-methylbutanoate => 3-Methyl-2-oxobutanoic acid. (R)-2,3-Dihydroxy-3-methylbutanoate <=> 3-Methyl-2-oxobutanoic acid + H2O (R04441, EC 4.2.1.9). Catalysed by dihydroxy-acid dehydratase: GBC03_02785, ilvD (GBC03_04645), GBC03_08350.
(5) 3-Methyl-2-oxobutanoic acid <=> L-Valine. L-Valine + 2-Oxoglutarate <=> 3-Methyl-2-oxobutanoic acid + L-Glutamate (R01214, EC 2.6.1.42). Catalysed by branched-chain amino acid aminotransferase: ilvE (GBC03_04640).
(6) New starting compound: 2-Oxobutanoate => (S)-2-Aceto-2-hydroxybutanoate. Pyruvate + 2-Oxobutanoate <=> (S)-2-Aceto-2-hydroxybutanoate + CO2 (R08648, EC 2.2.1.6). Catalysed by acetolactate synthase I/II/III large subunit: ilvB, GBC03_04630, ilvI; acetolactate synthase I/III small subunit: ilvN; acetolactate synthase II small subunit: ilvM.
(7) (S)-2-Aceto-2-hydroxybutanoate <=> (R)-3-Hydroxy-3-methyl-2-oxopentanoate (R05069, EC 1.1.1.86). Catalysed by ketol-acid reductoisomerase: ilvC.
(8) (R)-3-Hydroxy-3-methyl-2-oxopentanoate => (R)-2,3-Dihydroxy-3-methylpentanoate. (R)-2,3-Dihydroxy-3-methylpentanoate + NADP+ <=> (R)-3-Hydroxy-3-methyl-2-oxopentanoate + NADPH + H+ (R05068, EC 1.1.1.86). Catalysed by ketol-acid reductoisomerase: ilvC.
(9) (R)-2,3-Dihydroxy-3-methylpentanoate => (S)-3-Methyl-2-oxopentanoic acid. (R)-2,3-Dihydroxy-3-methylpentanoate <=> (S)-3-Methyl-2-oxopentanoic acid + H2O (R05070, EC 4.2.1.9). Catalysed by dihydroxy-acid dehydratase: GBC03_02785, ilvD, GBC03_08350.
(10) (S)-3-Methyl-2-oxopentanoic acid <=> L-Isoleucine. L-Isoleucine + 2-Oxoglutarate <=> (S)-3-Methyl-2-oxopentanoic acid + L-Glutamate (R02199, EC 2.6.1.42). Catalysed by branched-chain amino acid aminotransferase: ilvE.

## Reaction sequence 2
(1) L-Aspartate => 4-Phospho-L-aspartate. ATP + L-Aspartate <=> ADP + 4-Phospho-L-aspartate (R00480, EC 2.7.2.4). Catalysed by aspartate kinase: lysC (GBC03_06455); bifunctional aspartokinase / homoserine dehydrogenase 1: thrA (GBC03_25845); bifunctional aspartokinase / homoserine dehydrogenase 2: GBC03_05870.
(2) 4-Phospho-L-aspartate => L-Aspartate 4-semialdehyde. L-Aspartate 4-semialdehyde + Orthophosphate + NADP+ <=> 4-Phospho-L-aspartate + NADPH + H+ (R02291, EC 1.2.1.11). Catalysed by aspartate-semialdehyde dehydrogenase: asd (GBC03_02825).
(3) L-Aspartate 4-semialdehyde => (2S,4S)-4-Hydroxy-2,3,4,5-tetrahydrodipicolinate. L-Aspartate 4-semialdehyde + Pyruvate <=> (2S,4S)-4-Hydroxy-2,3,4,5-tetrahydrodipicolinate + H2O (R10147, EC 4.3.3.7). Catalysed by 4-hydroxy-tetrahydrodipicolinate synthase: dapA (GBC03_11605).
(4) (2S,4S)-4-Hydroxy-2,3,4,5-tetrahydrodipicolinate => 2,3,4,5-Tetrahydrodipicolinate. 2,3,4,5-Tetrahydrodipicolinate + NAD+ + H2O <=> (2S,4S)-4-Hydroxy-2,3,4,5-tetrahydrodipicolinate + NADH + H+ (R04198, EC 1.17.1.8). Catalysed by 4-hydroxy-tetrahydrodipicolinate reductase: dapB (GBC03_25685). Alternatively: 2,3,4,5-Tetrahydrodipicolinate + NADP+ + H2O <=> (2S,4S)-4-Hydroxy-2,3,4,5-tetrahydrodipicolinate + NADPH + H+ (R04199, EC 1.17.1.8). Catalysed by 4-hydroxy-tetrahydrodipicolinate reductase: dapB.
(5) 2,3,4,5-Tetrahydrodipicolinate => N-Succinyl-2-L-amino-6-oxoheptanedioate. Succinyl-CoA + 2,3,4,5-Tetrahydrodipicolinate + H2O <=> CoA + N-Succinyl-2-L-amino-6-oxoheptanedioate (R04365, EC 2.3.1.117). Catalysed by 2,3,4,5-tetrahydropyridine-2,6-dicarboxylate N-succinyltransferase: dapD (GBC03_24995).
(6) N-Succinyl-2-L-amino-6-oxoheptanedioate => N-Succinyl-LL-2,6-diaminoheptanedioate. N-Succinyl-LL-2,6-diaminoheptanedioate + 2-Oxoglutarate <=> N-Succinyl-2-L-amino-6-oxoheptanedioate + L-Glutamate (R04475, EC 2.6.1.17). Catalysed by acetylornithine/N-succinyldiaminopimelate aminotransferase: astC (GBC03_02495).
(7) N-Succinyl-LL-2,6-diaminoheptanedioate => LL-2,6-Diaminoheptanedioate. N-Succinyl-LL-2,6-diaminoheptanedioate + H2O <=> Succinate + LL-2,6-Diaminoheptanedioate (R02734, EC 3.5.1.18). Catalysed by succinyl-diaminopimelate desuccinylase: dapE (GBC03_11640).
(8) LL-2,6-Diaminoheptanedioate <=> meso-2,6-Diaminoheptanedioate (R02735, EC 5.1.1.7). Catalysed by diaminopimelate epimerase: dapF (GBC03_04895).
(9) meso-2,6-Diaminoheptanedioate => L-Lysine. meso-2,6-Diaminoheptanedioate <=> L-Lysine + CO2 (R00451, EC 4.1.1.20). Catalysed by diaminopimelate decarboxylase: lysA (GBC03_09400).

## Reaction sequence 3 (genes listed for only part of it)
(1) L-Aspartate => 4-Phospho-L-aspartate. Reaction R00480 (lysC, thrA, GBC03_05870), as in step 1 of reaction sequence 2.
(2) 4-Phospho-L-aspartate => L-Aspartate 4-semialdehyde. Reaction R02291 (asd), as in step 2 of reaction sequence 2.
(3) L-Aspartate 4-semialdehyde => L-Homoserine. L-Homoserine + NAD+ <=> L-Aspartate 4-semialdehyde + NADH + H+ (R01773, EC 1.1.1.3). Catalysed by bifunctional aspartokinase / homoserine dehydrogenase 1: thrA; bifunctional aspartokinase / homoserine dehydrogenase 2: GBC03_05870. Alternatively: L-Homoserine + NADP+ <=> L-Aspartate 4-semialdehyde + NADPH + H+ (R01775, EC 1.1.1.3). Catalysed by bifunctional aspartokinase / homoserine dehydrogenase 1: thrA; bifunctional aspartokinase / homoserine dehydrogenase 2: GBC03_05870.
(4) L-Homoserine => O-Succinyl-L-homoserine. Succinyl-CoA + L-Homoserine <=> CoA + O-Succinyl-L-homoserine (R01777, EC 2.3.1.46). Catalysed by homoserine O-succinyltransferase/O-acetyltransferase: metA (GBC03_06290).
(5) O-Succinyl-L-homoserine => L-Cystathionine. O-Succinyl-L-homoserine + L-Cysteine <=> L-Cystathionine + Succinate (R03260, EC 2.5.1.48). Catalysed by cystathionine gamma-synthase: metB (GBC03_05865).
(6) From the product of step 3: L-Homoserine => O-Phospho-L-homoserine. ATP + L-Homoserine <=> ADP + O-Phospho-L-homoserine (R01771, EC 2.7.1.39). Catalysed by homoserine kinase: thrB (GBC03_25840).
(7) O-Phospho-L-homoserine => L-Cystathionine. Reaction R13363. No gene is listed for this step.
(8) L-Cystathionine => L-Homocysteine. L-Cystathionine + H2O <=> L-Homocysteine + Ammonia + Pyruvate (R01286, EC 4.4.1.13). Catalysed by cysteine-S-conjugate beta-lyase: metC (GBC03_08300), metC (GBC03_26955); cysteine-S-conjugate beta-lyase: GBC03_16055, GBC03_18015.
(9) L-Homocysteine => L-Methionine. 5-Methyltetrahydrofolate + L-Homocysteine <=> Tetrahydrofolate + L-Methionine (R00946, EC 2.1.1.13). Catalysed by 5-methyltetrahydrofolate--homocysteine methyltransferase: metH (GBC03_06315). Alternatively: 5-Methyltetrahydropteroyltri-L-glutamate + L-Homocysteine <=> Tetrahydropteroyltri-L-glutamate + L-Methionine (R04405, EC 2.1.1.14). Catalysed by 5-methyltetrahydropteroyltriglutamate--homocysteine methyltransferase: metE (GBC03_04980).

## Reaction sequence 4
(1) 5-Phospho-alpha-D-ribose 1-diphosphate => 1-(5-Phospho-D-ribosyl)-ATP. 1-(5-Phospho-D-ribosyl)-ATP + Diphosphate <=> ATP + 5-Phospho-alpha-D-ribose 1-diphosphate (R01071, EC 2.4.2.17). Catalysed by ATP phosphoribosyltransferase: hisG (GBC03_14130).
(2) 1-(5-Phospho-D-ribosyl)-ATP => Phosphoribosyl-AMP. 1-(5-Phospho-D-ribosyl)-ATP + H2O <=> Phosphoribosyl-AMP + Diphosphate (R04035, EC 3.6.1.31). Catalysed by phosphoribosyl-AMP cyclohydrolase / phosphoribosyl-ATP pyrophosphohydrolase: GBC03_12220, GBC03_14095.
(3) Phosphoribosyl-AMP => 5-(5-Phospho-D-ribosylaminoformimino)-1-(5-phosphoribosyl)-imidazole-4-carboxamide. Phosphoribosyl-AMP + H2O <=> 5-(5-Phospho-D-ribosylaminoformimino)-1-(5-phosphoribosyl)-imidazole-4-carboxamide (R04037, EC 3.5.4.19). Catalysed by phosphoribosyl-AMP cyclohydrolase / phosphoribosyl-ATP pyrophosphohydrolase: GBC03_12220, GBC03_14095.
(4) 5-(5-Phospho-D-ribosylaminoformimino)-1-(5-phosphoribosyl)-imidazole-4-carboxamide <=> N-(5'-Phospho-D-1'-ribulosylformimino)-5-amino-1-(5''-phospho-D-ribosyl)-4-imidazolecarboxamide (R04640, EC 5.3.1.16). Catalysed by phosphoribosylformimino-5-aminoimidazole carboxamide ribotide isomerase: hisA (GBC03_14105).
(5) N-(5'-Phospho-D-1'-ribulosylformimino)-5-amino-1-(5''-phospho-D-ribosyl)-4-imidazolecarboxamide => D-erythro-1-(Imidazol-4-yl)glycerol 3-phosphate. N-(5'-Phospho-D-1'-ribulosylformimino)-5-amino-1-(5''-phospho-D-ribosyl)-4-imidazolecarboxamide + L-Glutamine <=> D-erythro-1-(Imidazol-4-yl)glycerol 3-phosphate + 1-(5'-Phosphoribosyl)-5-amino-4-imidazolecarboxamide + L-Glutamate (R04558, EC 4.3.2.10). Catalysed by imidazole glycerol-phosphate synthase subunit HisF: hisF (GBC03_14100); imidazole glycerol-phosphate synthase subunit HisH: hisH (GBC03_14110).
(6) D-erythro-1-(Imidazol-4-yl)glycerol 3-phosphate => 3-(Imidazol-4-yl)-2-oxopropyl phosphate. D-erythro-1-(Imidazol-4-yl)glycerol 3-phosphate <=> 3-(Imidazol-4-yl)-2-oxopropyl phosphate + H2O (R03457, EC 4.2.1.19). Catalysed by imidazoleglycerol-phosphate dehydratase / histidinol-phosphatase: hisB (GBC03_14115).
(7) 3-(Imidazol-4-yl)-2-oxopropyl phosphate => L-Histidinol phosphate. L-Histidinol phosphate + 2-Oxoglutarate <=> 3-(Imidazol-4-yl)-2-oxopropyl phosphate + L-Glutamate (R03243, EC 2.6.1.9). Catalysed by histidinol-phosphate aminotransferase: hisC (GBC03_14120).
(8) L-Histidinol phosphate => L-Histidinol. L-Histidinol phosphate + H2O <=> L-Histidinol + Orthophosphate (R03013, EC 3.1.3.15). Catalysed by imidazoleglycerol-phosphate dehydratase / histidinol-phosphatase: hisB.
(9) L-Histidinol => L-Histidinal. L-Histidinol + NAD+ <=> L-Histidinal + NADH + H+ (R03012, EC 1.1.1.23). Catalysed by histidinol dehydrogenase: hisD (GBC03_14125).
(10) L-Histidinal => L-Histidine. L-Histidinal + H2O + NAD+ <=> L-Histidine + NADH + H+ (R01163, EC 1.1.1.23). Catalysed by histidinol dehydrogenase: hisD.

## Reaction sequence 5
(1) Phosphoenolpyruvate + D-Erythrose 4-phosphate => 2-Dehydro-3-deoxy-D-arabino-heptonate 7-phosphate. Phosphoenolpyruvate + D-Erythrose 4-phosphate + H2O <=> 2-Dehydro-3-deoxy-D-arabino-heptonate 7-phosphate + Orthophosphate (R01826, EC 2.5.1.54). Catalysed by 3-deoxy-7-phosphoheptulonate synthase: aroF (GBC03_10735), aroH (GBC03_18580), aroG (GBC03_21860).
(2) 2-Dehydro-3-deoxy-D-arabino-heptonate 7-phosphate => 3-Dehydroquinate. 2-Dehydro-3-deoxy-D-arabino-heptonate 7-phosphate <=> 3-Dehydroquinate + Orthophosphate (R03083, EC 4.2.3.4). Catalysed by 3-dehydroquinate synthase: aroB (GBC03_02575).
(3) 3-Dehydroquinate => 3-Dehydroshikimate. 3-Dehydroquinate <=> 3-Dehydroshikimate + H2O (R03084, EC 4.2.1.10). Catalysed by 3-dehydroquinate dehydratase I: aroD (GBC03_18525).
(4) 3-Dehydroshikimate => Shikimate. Shikimate + NADP+ <=> 3-Dehydroshikimate + NADPH + H+ (R02413, EC 1.1.1.25). Catalysed by shikimate dehydrogenase: aroE (GBC03_02170).
(5) Shikimate => Shikimate 3-phosphate. ATP + Shikimate <=> ADP + Shikimate 3-phosphate (R02412, EC 2.7.1.71). Catalysed by shikimate kinase: aroK (GBC03_02580), aroL (GBC03_24060).
(6) Shikimate 3-phosphate => 5-O-(1-Carboxyvinyl)-3-phosphoshikimate. Phosphoenolpyruvate + Shikimate 3-phosphate <=> Orthophosphate + 5-O-(1-Carboxyvinyl)-3-phosphoshikimate (R03460, EC 2.5.1.19). Catalysed by 3-phosphoshikimate 1-carboxyvinyltransferase: aroA (GBC03_20960).
(7) 5-O-(1-Carboxyvinyl)-3-phosphoshikimate => Chorismate. 5-O-(1-Carboxyvinyl)-3-phosphoshikimate <=> Chorismate + Orthophosphate (R01714, EC 4.2.3.5). Catalysed by chorismate synthase: aroC (GBC03_12670).

## Reaction sequence 6
(1) Chorismate => Anthranilate. Chorismate + Ammonia <=> Anthranilate + Pyruvate + H2O (R00985, EC 4.1.3.27). Catalysed by anthranilate synthase component I: GBC03_16410; anthranilate synthase/phosphoribosyltransferase: trpD (GBC03_16405). Alternatively: Chorismate + L-Glutamine <=> Anthranilate + Pyruvate + L-Glutamate (R00986, EC 4.1.3.27). Catalysed by anthranilate synthase component I: GBC03_16410; anthranilate synthase/phosphoribosyltransferase: trpD.
(2) Anthranilate => N-(5-Phospho-D-ribosyl)anthranilate. N-(5-Phospho-D-ribosyl)anthranilate + Diphosphate <=> Anthranilate + 5-Phospho-alpha-D-ribose 1-diphosphate (R01073, EC 2.4.2.18). Catalysed by anthranilate synthase/phosphoribosyltransferase: trpD.
(3) N-(5-Phospho-D-ribosyl)anthranilate <=> 1-(2-Carboxyphenylamino)-1-deoxy-D-ribulose 5-phosphate (R03509, EC 5.3.1.24). Catalysed by indole-3-glycerol phosphate synthase / phosphoribosylanthranilate isomerase: trpCF (GBC03_16400).
(4) 1-(2-Carboxyphenylamino)-1-deoxy-D-ribulose 5-phosphate => Indoleglycerol phosphate. 1-(2-Carboxyphenylamino)-1-deoxy-D-ribulose 5-phosphate <=> Indoleglycerol phosphate + CO2 + H2O (R03508, EC 4.1.1.48). Catalysed by indole-3-glycerol phosphate synthase / phosphoribosylanthranilate isomerase: trpCF.
(5) Indoleglycerol phosphate => L-Tryptophan. L-Serine + Indoleglycerol phosphate <=> L-Tryptophan + D-Glyceraldehyde 3-phosphate + H2O (R02722, EC 4.2.1.20). Catalysed by tryptophan synthase alpha chain: trpA (GBC03_16390), trpA (GBC03_20425); tryptophan synthase beta chain: trpB (GBC03_16395), trpB (GBC03_20430).

## Reaction sequence 7
(1) Glycerone phosphate <=> D-Glyceraldehyde 3-phosphate. D-Glyceraldehyde 3-phosphate <=> Glycerone phosphate (R01015, EC 5.3.1.1). Catalysed by triosephosphate isomerase (TIM): tpiA (GBC03_05760).
(2) D-Glyceraldehyde 3-phosphate <=> 3-Phospho-D-glyceroyl phosphate. D-Glyceraldehyde 3-phosphate + Orthophosphate + NAD+ <=> 3-Phospho-D-glyceroyl phosphate + NADH + H+ (R01061, EC 1.2.1.12). Catalysed by glyceraldehyde 3-phosphate dehydrogenase (phosphorylating): gap (GBC03_16000), gap (GBC03_16905), gapA (GBC03_18990).
(3) 3-Phospho-D-glyceroyl phosphate <=> 3-Phospho-D-glycerate. ATP + 3-Phospho-D-glycerate <=> ADP + 3-Phospho-D-glyceroyl phosphate (R01512, EC 2.7.2.3). Catalysed by phosphoglycerate kinase: GBC03_25970.
(4) 3-Phospho-D-glycerate <=> 2-Phospho-D-glycerate. 2-Phospho-D-glycerate <=> 3-Phospho-D-glycerate (R01518, EC 5.4.2.11, 5.4.2.12). Catalysed by 2,3-bisphosphoglycerate-dependent phosphoglycerate mutase: gpmA (GBC03_21845); 2,3-bisphosphoglycerate-independent phosphoglycerate mutase: gpmM (GBC03_03700); 2,3-bisphosphoglycerate-dependent phosphoglycerate mutase: gpmB (GBC03_25895).
(5) 2-Phospho-D-glycerate <=> Phosphoenolpyruvate. 2-Phospho-D-glycerate <=> Phosphoenolpyruvate + H2O (R00658, EC 4.2.1.11). Catalysed by enolase 1/2/3: GBC03_09730.
(6) Phosphoenolpyruvate => Pyruvate. ATP + Pyruvate <=> ADP + Phosphoenolpyruvate (R00200, EC 2.7.1.40). Catalysed by pyruvate kinase: pyk (GBC03_15485), pykF (GBC03_18410).

## Reaction sequence 8
(1) L-Glutamate => N-Acetyl-L-glutamate. Acetyl-CoA + L-Glutamate <=> CoA + N-Acetyl-L-glutamate (R00259, EC 2.3.1.1). Catalysed by amino-acid N-acetyltransferase: GBC03_09515.
(2) N-Acetyl-L-glutamate => N-Acetyl-L-glutamate 5-phosphate. ATP + N-Acetyl-L-glutamate <=> ADP + N-Acetyl-L-glutamate 5-phosphate (R02649, EC 2.7.2.8). Catalysed by acetylglutamate kinase: argB (GBC03_05965).
(3) N-Acetyl-L-glutamate 5-phosphate => N-Acetyl-L-glutamate 5-semialdehyde. N-Acetyl-L-glutamate 5-semialdehyde + Orthophosphate + NADP+ <=> N-Acetyl-L-glutamate 5-phosphate + NADPH + H+ (R03443, EC 1.2.1.38). Catalysed by N-acetyl-gamma-glutamyl-phosphate reductase: argC (GBC03_05960).
(4) N-Acetyl-L-glutamate 5-semialdehyde => N-Acetylornithine. N-Acetylornithine + 2-Oxoglutarate <=> N-Acetyl-L-glutamate 5-semialdehyde + L-Glutamate (R02283, EC 2.6.1.11). Catalysed by acetylornithine/N-succinyldiaminopimelate aminotransferase: astC.
(5) N-Acetylornithine => L-Ornithine. N-Acetylornithine + H2O <=> Acetate + L-Ornithine (R00669, EC 3.5.1.16). Catalysed by acetylornithine deacetylase: argE (GBC03_05955).

## Reaction sequence 9
(1) D-Fructose 6-phosphate + D-Glyceraldehyde 3-phosphate <=> D-Erythrose 4-phosphate + D-Xylulose 5-phosphate (R01067, EC 2.2.1.1). Catalysed by transketolase: tkt (GBC03_11680), GBC03_12850, GBC03_12855, GBC03_21010, GBC03_21015, GBC03_23025, GBC03_23030, tkt (GBC03_26035).
(2) D-Erythrose 4-phosphate + D-Fructose 6-phosphate <=> Sedoheptulose 7-phosphate + D-Glyceraldehyde 3-phosphate. Sedoheptulose 7-phosphate + D-Glyceraldehyde 3-phosphate <=> D-Erythrose 4-phosphate + D-Fructose 6-phosphate (R08575, EC 2.2.1.2). Catalysed by transaldolase: tal (GBC03_11685), tal (GBC03_25815).
(3) Sedoheptulose 7-phosphate + D-Glyceraldehyde 3-phosphate <=> D-Ribose 5-phosphate + D-Xylulose 5-phosphate (R01641, EC 2.2.1.1). Catalysed by transketolase: tkt, GBC03_12850, GBC03_12855, GBC03_21010, GBC03_21015, GBC03_23025, GBC03_23030.
(4) D-Xylulose 5-phosphate <=> D-Ribulose 5-phosphate. D-Ribulose 5-phosphate <=> D-Xylulose 5-phosphate (R01529, EC 5.1.3.1). Catalysed by ribulose-phosphate 3-epimerase: GBC03_02560, GBC03_08045.
(5) D-Ribulose 5-phosphate <=> D-Ribose 5-phosphate. D-Ribose 5-phosphate <=> D-Ribulose 5-phosphate (R01056, EC 5.3.1.6). Catalysed by ribose 5-phosphate isomerase A: rpiA (GBC03_08690); ribose 5-phosphate isomerase B: rpiB (GBC03_15800).

## Reaction sequence 10
(1) 3-Phospho-D-glycerate <=> 3-Phosphonooxypyruvate. 3-Phospho-D-glycerate + NAD+ <=> 3-Phosphonooxypyruvate + NADH + H+ (R01513, EC 1.1.1.95). Catalysed by D-3-phosphoglycerate dehydrogenase / 2-oxoglutarate reductase: serA (GBC03_08695).
(2) 3-Phosphonooxypyruvate <=> O-Phospho-L-serine. O-Phospho-L-serine + 2-Oxoglutarate <=> 3-Phosphonooxypyruvate + L-Glutamate (R04173, EC 2.6.1.52). Catalysed by phosphoserine aminotransferase: serC (GBC03_20965).
(3) O-Phospho-L-serine => L-Serine. O-Phospho-L-serine + H2O <=> L-Serine + Orthophosphate (R00582, EC 3.1.3.3). Catalysed by phosphoserine phosphatase: GBC03_08665.

## Reaction sequence 11
(1) Chorismate <=> Prephenate (R01715, EC 5.4.99.5). Catalysed by chorismate mutase / prephenate dehydratase: pheA (GBC03_10745); chorismate mutase / prephenate dehydrogenase: tyrA (GBC03_10740).
(2) Prephenate => Phenylpyruvate. Prephenate <=> Phenylpyruvate + H2O + CO2 (R01373, EC 4.2.1.51). Catalysed by chorismate mutase / prephenate dehydratase: pheA.
(3) Phenylpyruvate => L-Phenylalanine. L-Phenylalanine + 2-Oxoglutarate <=> Phenylpyruvate + L-Glutamate (R00694, EC 2.6.1.1, 2.6.1.57, 2.6.1.9). Catalysed by aspartate aminotransferase: GBC03_20865; histidinol-phosphate aminotransferase: hisC; aromatic-amino-acid transaminase: GBC03_06610.

## Reaction sequence 12
(1) Chorismate => Prephenate. Reaction R01715 (pheA, tyrA), as in step 1 of reaction sequence 11.
(2) Prephenate => 3-(4-Hydroxyphenyl)pyruvate. Prephenate + NAD+ <=> 3-(4-Hydroxyphenyl)pyruvate + CO2 + NADH + H+ (R01728, EC 1.3.1.12). Catalysed by chorismate mutase / prephenate dehydrogenase: tyrA.
(3) 3-(4-Hydroxyphenyl)pyruvate => L-Tyrosine. L-Tyrosine + 2-Oxoglutarate <=> 3-(4-Hydroxyphenyl)pyruvate + L-Glutamate (R00734, EC 2.6.1.1, 2.6.1.57, 2.6.1.9). Catalysed by aspartate aminotransferase: GBC03_20865; histidinol-phosphate aminotransferase: hisC; aromatic-amino-acid transaminase: GBC03_06610.

## Reaction sequence 13
(1) Oxaloacetate + Acetyl-CoA => Citrate. Citrate + CoA <=> Acetyl-CoA + H2O + Oxaloacetate (R00351, EC 2.3.3.1, 2.3.3.5). Catalysed by citrate synthase: GBC03_22395; 2-methylcitrate synthase: prpC (GBC03_24280).
(2) Citrate => Isocitrate. Citrate <=> cis-Aconitate + H2O (R01325, EC 4.2.1.3). Catalysed by aconitate hydratase: acnA (GBC03_16465); aconitate hydratase 2 / 2-methylisocitrate dehydratase: acnB (GBC03_25235). Then: Isocitrate <=> cis-Aconitate + H2O (R01900, EC 4.2.1.3). Catalysed by aconitate hydratase: acnA; aconitate hydratase 2 / 2-methylisocitrate dehydratase: acnB. Alternatively: Citrate <=> Isocitrate (R01324, EC 4.2.1.3). Catalysed by aconitate hydratase: acnA; aconitate hydratase 2 / 2-methylisocitrate dehydratase: acnB.
(3) Isocitrate => 2-Oxoglutarate. Isocitrate + NADP+ <=> Oxalosuccinate + NADPH + H+ (R01899, EC 1.1.1.42). Catalysed by isocitrate dehydrogenase: GBC03_19135. Then: Oxalosuccinate <=> 2-Oxoglutarate + CO2 (R00268, EC 1.1.1.42). Catalysed by isocitrate dehydrogenase: GBC03_19135. Alternatively: Isocitrate + NADP+ <=> 2-Oxoglutarate + CO2 + NADPH + H+ (R00267, EC 1.1.1.42). Catalysed by isocitrate dehydrogenase: GBC03_19135.

## Reaction sequence 14
(1) L-Glutamate => L-Glutamyl 5-phosphate. ATP + L-Glutamate <=> ADP + L-Glutamyl 5-phosphate (R00239, EC 2.7.2.11). Catalysed by glutamate 5-kinase: proB (GBC03_24595).
(2) L-Glutamyl 5-phosphate => L-Glutamate 5-semialdehyde. L-Glutamate 5-semialdehyde + Orthophosphate + NADP+ <=> L-Glutamyl 5-phosphate + NADPH + H+ (R03313, EC 1.2.1.41). Catalysed by glutamate-5-semialdehyde dehydrogenase: proA (GBC03_24590).
(3) L-Glutamate 5-semialdehyde => (S)-1-Pyrroline-5-carboxylate. L-Glutamate 5-semialdehyde <=> (S)-1-Pyrroline-5-carboxylate + H2O (R03314). Non-enzymatic.
(4) (S)-1-Pyrroline-5-carboxylate => L-Proline. L-Proline + NADP+ <=> (S)-1-Pyrroline-5-carboxylate + NADPH + H+ (R01251, EC 1.5.1.2). Catalysed by pyrroline-5-carboxylate reductase: proC (GBC03_24070).

## Reaction sequence 15
(1) Carbamoyl phosphate + L-Ornithine => L-Citrulline. Carbamoyl phosphate + L-Ornithine <=> Orthophosphate + L-Citrulline (R01398, EC 2.1.3.3). Catalysed by ornithine carbamoyltransferase: argF (GBC03_07785), argF (GBC03_07815).
(2) L-Citrulline + L-Aspartate => N-(L-Arginino)succinate. ATP + L-Citrulline + L-Aspartate <=> AMP + Diphosphate + N-(L-Arginino)succinate (R01954, EC 6.3.4.5). Catalysed by argininosuccinate synthase: argG (GBC03_28040).
(3) N-(L-Arginino)succinate => L-Arginine + Fumarate. N-(L-Arginino)succinate <=> Fumarate + L-Arginine (R01086, EC 4.3.2.1). Catalysed by argininosuccinate lyase: argH (GBC03_05970).

## Reaction sequence 16
(1) L-Serine => O-Acetyl-L-serine. L-Serine + Acetyl-CoA <=> O-Acetyl-L-serine + CoA (R00586, EC 2.3.1.30). Catalysed by serine O-acetyltransferase: cysE (GBC03_03675).
(2) O-Acetyl-L-serine + Hydrogen sulfide => L-Cysteine. O-Acetyl-L-serine + Hydrogen sulfide <=> L-Cysteine + Acetate (R00897, EC 2.5.1.47). Catalysed by cysteine synthase: cysK (GBC03_11900), GBC03_23690.

## Reaction sequence 17 (genes listed for only part of it)
(1) Pyruvate => (R)-2-Methylmalate. Reaction R07399. No gene is listed for this step.
(2) (R)-2-Methylmalate => 2-Methylmaleate. (R)-2-Methylmalate <=> 2-Methylmaleate + H2O (R03896, EC 4.2.1.35). Catalysed by 3-isopropylmalate/(R)-2-methylmalate dehydratase large subunit: leuC (GBC03_25475); 3-isopropylmalate/(R)-2-methylmalate dehydratase small subunit: leuD (GBC03_25480).
(3) 2-Methylmaleate => D-erythro-3-Methylmalate. 2-Methylmaleate + H2O <=> D-erythro-3-Methylmalate (R03898, EC 4.2.1.35). Catalysed by 3-isopropylmalate/(R)-2-methylmalate dehydratase large subunit: leuC; 3-isopropylmalate/(R)-2-methylmalate dehydratase small subunit: leuD.
(4) D-erythro-3-Methylmalate => 2-Oxobutanoate. 2-Oxobutanoate + CO2 + NADH + H+ <=> D-erythro-3-Methylmalate + NAD+ (R00994, EC 1.1.1.85). Catalysed by 3-isopropylmalate dehydrogenase: leuB (GBC03_25470).

## Reaction sequence 18 (genes listed for only part of it)
(1) L-Methionine => S-Adenosyl-L-methionine. Orthophosphate + Diphosphate + S-Adenosyl-L-methionine <=> ATP + L-Methionine + H2O (R00177, EC 2.5.1.6). Catalysed by S-adenosylmethionine synthetase: metK (GBC03_26060).
(2) S-Adenosyl-L-methionine => S-Adenosyl-L-homocysteine. Reaction R10404. No gene is listed for this step.
(3) S-Adenosyl-L-homocysteine => S-Ribosyl-L-homocysteine. S-Adenosyl-L-homocysteine + H2O <=> S-Ribosyl-L-homocysteine + Adenine (R00194, EC 3.2.2.9). Catalysed by adenosylhomocysteine nucleosidase: mtnN (GBC03_25020).
(4) S-Ribosyl-L-homocysteine => L-Homocysteine. S-Ribosyl-L-homocysteine <=> (S)-4,5-Dihydroxypentane-2,3-dione + L-Homocysteine (R01291, EC 4.4.1.21). Catalysed by S-ribosylhomocysteine lyase: luxS (GBC03_10135).
(5) L-Homocysteine => L-Cystathionine. Reaction R10305. No gene is listed for this step.
(6) L-Cystathionine => L-Cysteine. Reaction R01001. No gene is listed for this step.

## Reaction sequence 19 (genes listed for only part of it)
(1) D-Ribulose 5-phosphate + Formaldehyde <=> D-arabino-Hex-3-ulose 6-phosphate. Reaction R05338. No gene is listed for this step.
(2) D-arabino-Hex-3-ulose 6-phosphate <=> D-Fructose 6-phosphate. Reaction R05339. No gene is listed for this step.
(3) D-Fructose 6-phosphate <=> D-Fructose 1,6-bisphosphate. ATP + D-Fructose 6-phosphate <=> ADP + D-Fructose 1,6-bisphosphate (R00756, EC 2.7.1.11). Catalysed by 6-phosphofructokinase 1: GBC03_05355, pfkA (GBC03_05715); 6-phosphofructokinase 2: pfkB (GBC03_18680).
(4) D-Fructose 1,6-bisphosphate <=> D-Glyceraldehyde 3-phosphate. D-Fructose 1,6-bisphosphate <=> Glycerone phosphate + D-Glyceraldehyde 3-phosphate (R01068, EC 4.1.2.13). Catalysed by fructose-bisphosphate aldolase, class II: GBC03_05370, fba (GBC03_23965), fbaA (GBC03_25965); fructose-bisphosphate aldolase, class I: fbaB (GBC03_13830).

## Further reactions
* N-Acetyl-L-citrulline => L-Citrulline. N-Acetyl-L-citrulline + H2O <=> Acetate + L-Citrulline (R09107, EC 3.5.1.16). Catalysed by acetylornithine deacetylase: argE.
* L-Threonine => 2-Oxobutanoate. L-Threonine <=> 2-Oxobutanoate + Ammonia (R00996, EC 4.3.1.19). Catalysed by threonine dehydratase: ilvA (GBC03_04650), tdcB (GBC03_27730).
* O-Phospho-L-homoserine => L-Threonine. O-Phospho-L-homoserine + H2O <=> L-Threonine + Orthophosphate (R01466, EC 4.2.3.1). Catalysed by threonine synthase: thrC (GBC03_25835).
* Prephenate => L-Arogenate. Oxaloacetate + L-Arogenate <=> L-Aspartate + Prephenate (R01731, EC 2.6.1.57). Catalysed by aromatic-amino-acid transaminase: GBC03_06610.
* L-Arogenate => L-Phenylalanine. L-Arogenate <=> L-Phenylalanine + H2O + CO2 (R00691, EC 4.2.1.51). Catalysed by chorismate mutase / prephenate dehydratase: pheA.
* D-Ribose 5-phosphate => 5-Phospho-alpha-D-ribose 1-diphosphate. ATP + D-Ribose 5-phosphate <=> AMP + 5-Phospho-alpha-D-ribose 1-diphosphate (R01049, EC 2.7.6.1). Catalysed by ribose-phosphate pyrophosphokinase: prs (GBC03_16130).
* 3-Methyl-2-oxobutanoic acid => alpha-Isopropylmalate. alpha-Isopropylmalate + CoA <=> Acetyl-CoA + 3-Methyl-2-oxobutanoic acid + H2O (R01213, EC 2.3.3.13). Catalysed by 2-isopropylmalate synthase: leuA (GBC03_25465).
* alpha-Isopropylmalate => (2R,3S)-3-Isopropylmalate. (2R,3S)-3-Isopropylmalate <=> alpha-Isopropylmalate (R10170, EC 4.2.1.33). Catalysed by 3-isopropylmalate/(R)-2-methylmalate dehydratase large subunit: leuC; 3-isopropylmalate/(R)-2-methylmalate dehydratase small subunit: leuD.
* (2R,3S)-3-Isopropylmalate => 4-Methyl-2-oxopentanoate. (2R,3S)-3-Isopropylmalate + NAD+ <=> 4-Methyl-2-oxopentanoate + CO2 + NADH + H+ (R10052, EC 1.1.1.85). Catalysed by 3-isopropylmalate dehydrogenase: leuB.
* L-Aspartate <=> Oxaloacetate. L-Aspartate + 2-Oxoglutarate <=> Oxaloacetate + L-Glutamate (R00355, EC 2.6.1.1). Catalysed by aspartate aminotransferase: GBC03_20865.
* L-Aspartate => L-Asparagine. ATP + L-Aspartate + Ammonia <=> AMP + Diphosphate + L-Asparagine (R00483, EC 6.3.1.1). Catalysed by aspartate--ammonia ligase: asnA (GBC03_04520).
* L-Aspartate => L-Asparagine. ATP + L-Aspartate + L-Glutamine + H2O <=> AMP + Diphosphate + L-Asparagine + L-Glutamate (R00578, EC 6.3.5.4). Catalysed by asparagine synthase (glutamine-hydrolysing): asnB (GBC03_14625), GBC03_22605.
* L-Glutamate => L-Glutamine. ATP + L-Glutamate + Ammonia <=> ADP + Orthophosphate + L-Glutamine (R00253, EC 6.3.1.2). Catalysed by glutamine synthetase: GBC03_05180.
* L-Glutamine => L-Glutamate. 2 L-Glutamate + NADP+ <=> L-Glutamine + 2-Oxoglutarate + NADPH + H+ (R00114, EC 1.4.1.13). Catalysed by glutamate synthase (NADPH) large chain: gltB (GBC03_28285); glutamate synthase (NADPH) small chain: GBC03_28290.
* L-Threonine <=> Glycine. L-Threonine <=> Glycine + Acetaldehyde (R00751, EC 4.1.2.48). Catalysed by threonine aldolase: ltaE (GBC03_21205).
* Glycine <=> L-Serine. 5,10-Methylenetetrahydrofolate + Glycine + H2O <=> Tetrahydrofolate + L-Serine (R00945, EC 2.1.2.1). Catalysed by glycine hydroxymethyltransferase: GBC03_11280.
* L-Serine => Pyruvate. L-Serine <=> Pyruvate + Ammonia (R00220, EC 4.3.1.17, 4.3.1.19). Catalysed by L-serine dehydratase: GBC03_09635, sdaA (GBC03_15695), tdcG (GBC03_27710); threonine dehydratase: ilvA, tdcB.
* 2-Oxoglutarate <=> L-Glutamate. L-Alanine + 2-Oxoglutarate <=> Pyruvate + L-Glutamate (R00258, EC 2.6.1.2). Catalysed by alanine-synthesizing transaminase: GBC03_12900.
* (S)-1-Pyrroline-5-carboxylate => L-Proline. L-Proline + NAD+ <=> (S)-1-Pyrroline-5-carboxylate + NADH + H+ (R01248, EC 1.5.1.2). Catalysed by pyrroline-5-carboxylate reductase: proC.
* O-Phospho-L-serine => L-Cysteine. O-Phospho-L-serine + Hydrogen sulfide <=> L-Cysteine + Orthophosphate (R07274, EC 2.5.1.47). Catalysed by cysteine synthase: cysK, GBC03_23690.
* O-Acetyl-L-serine => S-Sulfo-L-cysteine. O-Acetyl-L-serine + Thiosulfate <=> S-Sulfo-L-cysteine + Acetate (R03132, EC 2.5.1.144). Catalysed by S-sulfo-L-cysteine synthase (O-acetyl-L-serine-dependent): cysM (GBC03_11860).
* L-Histidinol => L-Histidine. L-Histidinol + 2 NAD+ + H2O <=> L-Histidine + 2 NADH + 2 H+ (R01158, EC 1.1.1.23). Catalysed by histidinol dehydrogenase: hisD.
* L-Leucine <=> 4-Methyl-2-oxopentanoate. L-Leucine + 2-Oxoglutarate <=> 4-Methyl-2-oxopentanoate + L-Glutamate (R01090, EC 2.6.1.42). Catalysed by branched-chain amino acid aminotransferase: ilvE.

The pathway described above: Biosynthesis of amino acids - Citrobacter telavivensis
KEGG pathway ctel01230
Class: Pathway map

This map presents a modular architecture of the biosynthesis pathways of twenty amino acids, which may be viewed as consisting of the core part and its extensions. The core part is the KEGG module for conversion of three-carbon compounds from glyceraldehyde-3P to pyruvate, together with the pathways around serine and glycine. This KEGG module is the most conserved one in the KEGG MODULE database and is found in almost all the completely sequenced genomes. The extensions are the pathways containing the reaction modules RM001, RM033, RM032, and RM002 for biosynthesis of branched-chain amino acids (left) and basic amino acids (bottom), and the pathways for biosynthesis of histidine and aromatic amino acids (top right). It is interesting to note that the so-called essential amino acids that cannot be synthesized in human and other organisms generally appear in these extensions. Furthermore, the bottom extension of basic amino acids appears to be most divergent containing multiple pathways for lysine biosynthesis and multiple gene sets for arginine biosynthesis.

## Modules complete in this genome
* Valine/isoleucine biosynthesis, pyruvate => valine / 2-oxobutanoate => isoleucine (M00019)
* Serine biosynthesis, glycerate-3P => serine (M00020)
* Cysteine biosynthesis, serine => cysteine (M00021)
* Shikimate pathway, phosphoenolpyruvate + erythrose-4P => chorismate (M00022)
* Tryptophan biosynthesis, chorismate => tryptophan (M00023)
* Phenylalanine biosynthesis, chorismate => phenylpyruvate => phenylalanine (M00024)
* Tyrosine biosynthesis, chorismate => HPP => tyrosine (M00025)
* Histidine biosynthesis, PRPP => histidine (M00026)
* Ornithine biosynthesis, glutamate => ornithine (M00028)
* Citrate cycle, first carbon oxidation, oxaloacetate => 2-oxoglutarate (M00010)
* Glycolysis, core module involving three-carbon compounds (M00002)
* PRPP biosynthesis, ribose-5P => PRPP (M00005)
* Pentose phosphate pathway, non-oxidative phase, fructose-6P => ribose-5P (M00007)
* Proline biosynthesis, glutamate => proline (M00015)
* Lysine biosynthesis, succinyl-DAP pathway, aspartate => lysine (M00016)
* Methionine biosynthesis, aspartate => homoserine => methionine (M00017)
* Threonine biosynthesis, aspartate => homoserine => threonine (M00018)
* Isoleucine biosynthesis, threonine => 2-oxobutanoate => isoleucine (M00570)
* Leucine biosynthesis, 2-oxoisovalerate => 2-oxoisocaproate (M00432)
* Arginine biosynthesis, ornithine => arginine (M00844)
